Path2Models BMID000000140977: Folate biosynthesis
Organism: Mycobacterium avium (strain 104)
23 reactions and 21 genes.
The model assigns no subsystems; reactions are grouped by the KEGG pathway of their KEGG reaction, so a group may be only a fragment of its pathway. Arrows are two-way because the pipeline did not curate directions.

1. dihydrofolate:NAD+ oxidoreductase, EC 1.5.1.3
   H(+) + NADH(2-) + folate ⇌ dihydrofolate(2-) + NAD(+)  (intracellular)
   Genes: MAV_3651

2. 5,6,7,8-tetrahydrofolate:NAD+ oxidoreductase, EC 1.5.1.3
   H(+) + NADH(2-) + dihydrofolate(2-) ⇌ (6S)-5,6,7,8-tetrahydrofolate + NAD(+)  (intracellular)
   Genes: MAV_3651

3. 5,6,7,8-tetrahydrofolate:NAD+ oxidoreductase, EC 1.5.1.3
   2 H(+) + 2 NADH(2-) + folate ⇌ (6S)-5,6,7,8-tetrahydrofolate + 2 NAD(+)  (intracellular)
   Genes: MAV_3651

4. 5,6,7,8-tetrahydrofolate:NADP+ oxidoreductase, EC 1.5.1.3
   H(+) + dihydrofolate(2-) + NADPH ⇌ NADP(+) + (6S)-5,6,7,8-tetrahydrofolate  (intracellular)
   Genes: MAV_3651 or MetaCyc_GH3Y_3651_MONOMER

5. dihydrofolate:NADP+ oxidoreductase, EC 1.5.1.3
   H(+) + NADPH + folate ⇌ dihydrofolate(2-) + NADP(+)  (intracellular)
   Genes: MAV_3651

6. 7,8-dihydropteroate:L-glutamate ligase (ADP-forming), EC 6.3.2.12, 6.3.2.17
   H(+) + dihydrofolate(2-) + ADP + phosphate ⇌ ATP + L-glutamate + 7,8-dihydropteroate  (intracellular)
   Genes: MAV_1725

7. 2-amino-4-hydroxy-6-hydroxymethyl-7,8-dihydropteridine-diphosphate:4-aminobenzoate 2-amino-4-hydroxydihydropteridine-6-methenyltransferase, EC 2.5.1.15
   2-Amino-4-hydroxy-6-hydroxymethyl-7,8-dihydropteridine diphosphate + 4-aminobenzoate ⇌ diphosphate(3-) + 7,8-dihydropteroate  (intracellular)
   Genes: MAV_0544 or MAV_1352 or MetaCyc_GH3Y_544_MONOMER or MetaCyc_GH3Y_1352_MONOMER

8. 2-amino-4-hydroxy-6-hydroxymethyl-7,8-dihydropteridine:4-aminobenzoate 2-amino-4-hydroxydihydropteridine-6-methenyltransferase, EC 2.5.1.15
   H2O + 7,8-dihydropteroate ⇌ 4-aminobenzoate + 2-amino-6-(hydroxymethyl)-7,8-dihydropteridin-4-ol  (intracellular)
   Genes: MAV_0544 or MAV_1352

9. ATP:2-amino-4-hydroxy-6-hydroxymethyl-7,8-dihydropteridine 6'-pyrophosphotransferase, EC 2.7.6.3
   H(+) + 2-Amino-4-hydroxy-6-hydroxymethyl-7,8-dihydropteridine diphosphate + AMP ⇌ ATP + 2-amino-6-(hydroxymethyl)-7,8-dihydropteridin-4-ol  (intracellular)
   Genes: MAV_0546 or MetaCyc_GH3Y_546_MONOMER

10. 2-amino-4-hydroxy-6-(D-erythro-1,2,3-trihydroxypropyl)-7,8-dihydropteridine glycolaldehyde-lyase, EC 4.1.2.25
   7,8-dihydroneopterin ⇌ glycolaldehyde + 2-amino-6-(hydroxymethyl)-7,8-dihydropteridin-4-ol  (intracellular)
   Genes: MAV_0545 or MetaCyc_GH3Y_545_MONOMER

11. 4-amino-4-deoxychorismate pyruvate-lyase, EC 4.1.3.38
   H(+) + pyruvate + 4-aminobenzoate ⇌ 4-amino-4-deoxychorismate(1-)  (intracellular)
   Genes: MAV_0751 or MetaCyc_GH3Y_751_MONOMER

12. chorismate:L-glutamine aminotransferase, EC 2.6.1.85
   chorismate(2-) + L-glutamine zwitterion ⇌ 4-amino-4-deoxychorismate(1-) + L-glutamate  (intracellular)
   Genes: MAV_0018 or MAV_1127 or MetaCyc_GH3Y_3482_MONOMER or MetaCyc_GH3Y_17_MONOMER or MetaCyc_GH3Y_1128_MONOMER

13. Tetrahydrofolyl-[Glu](n):L-glutamate gamma-ligase (ADP-forming), EC 6.3.2.17
   Tetrahydrofolyl-[Glu](n) + ATP + L-glutamate ⇌ Tetrahydrofolyl-[Glu](n) + ADP + phosphate  (intracellular)
   Genes: MAV_1725

14. Tetrahydrofolate:L-glutamate gamma-ligase (ADP-forming), EC 6.3.2.17
   ATP + (6S)-5,6,7,8-tetrahydrofolate + L-glutamate ⇌ a tetrahydrofolate-glutamate + ADP + phosphate  (intracellular)
   Genes: MAV_1725

15. GTP 8,9-lyase (cyclic pyranopterin monophosphate-forming), EC 4.1.99.18
   H2O + GTP ⇌ diphosphate(3-) + cyclic pyranopterin monophosphate hydrate  (intracellular)
   Genes: MAV_0993

16. R09395
   cyclic pyranopterin monophosphate hydrate + 2 a sulfur acceptor ⇌ Molybdopterin  (intracellular)
   Genes: MAV_0995

17. R04638, EC 3.6.1.-, 3.6.1.n4
   H2O + 7,8-dihydroneopterin 3'-triphosphate(4-) ⇌ H(+) + diphosphate(3-) + 7,8-dihydroneopterin 3'-phosphate(2-)  (intracellular)

18. R04621, EC 3.6.1.-
   phosphate + 7,8-dihydroneopterin ⇌ 7,8-dihydroneopterin 3'-phosphate(2-) + H2O  (intracellular)

19. 5,6,7,8-tetrahydrofolate:NADP+ oxidoreductase, EC 1.5.1.3
   2 H(+) + 2 NADPH + folate ⇌ 2 NADP(+) + (6S)-5,6,7,8-tetrahydrofolate  (intracellular)
   Genes: MAV_3651

20. 2-Amino-4-hydroxy-6-(erythro-1,2,3-trihydroxypropyl) dihydropteridine triphosphate hydrolase, EC 3.5.4.16
   H(+) + H2O + 7,8-dihydroneopterin 3'-triphosphate(4-) ⇌ 2,5-Diamino-6-(5'-triphosphoryl-3',4'-trihydroxy-2'-oxopentyl)- amino-4-oxopyrimidine  (intracellular)
   Genes: MAV_0543

21. 2,5-Diaminopyrimidine nucleoside triphosphate mutase, EC 3.5.4.16
   H(+) + triaminopyrimidine triphosphate ⇌ 2,5-Diamino-6-(5'-triphosphoryl-3',4'-trihydroxy-2'-oxopentyl)- amino-4-oxopyrimidine  (intracellular)
   Genes: MAV_0543

22. GTP 8,9-hydrolase, EC 3.5.4.16
   H(+) + H2O + GTP ⇌ Formamidopyrimidine nucleoside triphosphate  (intracellular)
   Genes: MAV_0543

23. formamidopyrimidine nucleoside triphosphate amidohydrolase, EC 3.5.4.16
   H2O + Formamidopyrimidine nucleoside triphosphate ⇌ 2 H(+) + formate + triaminopyrimidine triphosphate  (intracellular)
   Genes: MAV_0543